Biosynthesis of amino acids - Acinetobacter sp. TGL-Y2
KEGG pathway acv01230
Organism: Acinetobacter sp. TGL-Y2 (Prokaryotes > Bacteria > other Gammaproteobacteria > Acinetobacter)
The steps and any description are KEGG's general ones. This genome's genes are matched to them by orthology.
Class: Pathway map

[Valine/isoleucine biosynthesis, pyruvate => valine / 2-oxobutanoate => isoleucine (module M00019, complete in this genome)]
1. Pyruvate => (S)-2-Acetolactate. (S)-2-Acetolactate + CO2 <=> 2 Pyruvate (R00226, EC 2.2.1.6). Catalysed by acetolactate synthase I/II/III large subunit: AMD27_04000, AMD27_13525; acetolactate synthase I/III small subunit: AMD27_13520.
2. (S)-2-Acetolactate <=> 3-Hydroxy-3-methyl-2-oxobutanoic acid (R05071, EC 1.1.1.86). Catalysed by ketol-acid reductoisomerase: AMD27_13515.
3. 3-Hydroxy-3-methyl-2-oxobutanoic acid => (R)-2,3-Dihydroxy-3-methylbutanoate. (R)-2,3-Dihydroxy-3-methylbutanoate + NADP+ <=> 3-Hydroxy-3-methyl-2-oxobutanoic acid + NADPH + H+ (R04440, EC 1.1.1.86). Catalysed by ketol-acid reductoisomerase: AMD27_13515.
Alternative to steps 2-3: (S)-2-Acetolactate => (R)-2,3-Dihydroxy-3-methylbutanoate. (R)-2,3-Dihydroxy-3-methylbutanoate + NADP+ <=> (S)-2-Acetolactate + NADPH + H+ (R04439, EC 1.1.1.86). Catalysed by ketol-acid reductoisomerase: AMD27_13515.
4. (R)-2,3-Dihydroxy-3-methylbutanoate => 3-Methyl-2-oxobutanoic acid. (R)-2,3-Dihydroxy-3-methylbutanoate <=> 3-Methyl-2-oxobutanoic acid + H2O (R04441, EC 4.2.1.9). Catalysed by dihydroxy-acid dehydratase: AMD27_00190.
5. 3-Methyl-2-oxobutanoic acid <=> L-Valine. L-Valine + 2-Oxoglutarate <=> 3-Methyl-2-oxobutanoic acid + L-Glutamate (R01214, EC 2.6.1.42). Catalysed by branched-chain amino acid aminotransferase: AMD27_13030.
6. New starting compound: 2-Oxobutanoate => (S)-2-Aceto-2-hydroxybutanoate. Pyruvate + 2-Oxobutanoate <=> (S)-2-Aceto-2-hydroxybutanoate + CO2 (R08648, EC 2.2.1.6). Catalysed by acetolactate synthase I/II/III large subunit: AMD27_04000, AMD27_13525; acetolactate synthase I/III small subunit: AMD27_13520.
7. (S)-2-Aceto-2-hydroxybutanoate <=> (R)-3-Hydroxy-3-methyl-2-oxopentanoate (R05069, EC 1.1.1.86). Catalysed by ketol-acid reductoisomerase: AMD27_13515.
8. (R)-3-Hydroxy-3-methyl-2-oxopentanoate => (R)-2,3-Dihydroxy-3-methylpentanoate. (R)-2,3-Dihydroxy-3-methylpentanoate + NADP+ <=> (R)-3-Hydroxy-3-methyl-2-oxopentanoate + NADPH + H+ (R05068, EC 1.1.1.86). Catalysed by ketol-acid reductoisomerase: AMD27_13515.
9. (R)-2,3-Dihydroxy-3-methylpentanoate => (S)-3-Methyl-2-oxopentanoic acid. (R)-2,3-Dihydroxy-3-methylpentanoate <=> (S)-3-Methyl-2-oxopentanoic acid + H2O (R05070, EC 4.2.1.9). Catalysed by dihydroxy-acid dehydratase: AMD27_00190.
10. (S)-3-Methyl-2-oxopentanoic acid <=> L-Isoleucine. L-Isoleucine + 2-Oxoglutarate <=> (S)-3-Methyl-2-oxopentanoic acid + L-Glutamate (R02199, EC 2.6.1.42). Catalysed by branched-chain amino acid aminotransferase: AMD27_13030.

[Lysine biosynthesis, succinyl-DAP pathway, aspartate => lysine (module M00016, complete in this genome)]
1. L-Aspartate => 4-Phospho-L-aspartate. ATP + L-Aspartate <=> ADP + 4-Phospho-L-aspartate (R00480, EC 2.7.2.4). Catalysed by aspartate kinase: AMD27_10305.
2. 4-Phospho-L-aspartate => L-Aspartate 4-semialdehyde. L-Aspartate 4-semialdehyde + Orthophosphate + NADP+ <=> 4-Phospho-L-aspartate + NADPH + H+ (R02291, EC 1.2.1.11). Catalysed by aspartate-semialdehyde dehydrogenase: AMD27_02060.
3. L-Aspartate 4-semialdehyde => (2S,4S)-4-Hydroxy-2,3,4,5-tetrahydrodipicolinate. L-Aspartate 4-semialdehyde + Pyruvate <=> (2S,4S)-4-Hydroxy-2,3,4,5-tetrahydrodipicolinate + H2O (R10147, EC 4.3.3.7). Catalysed by 4-hydroxy-tetrahydrodipicolinate synthase: AMD27_15745.
4. (2S,4S)-4-Hydroxy-2,3,4,5-tetrahydrodipicolinate => 2,3,4,5-Tetrahydrodipicolinate. 2,3,4,5-Tetrahydrodipicolinate + NAD+ + H2O <=> (2S,4S)-4-Hydroxy-2,3,4,5-tetrahydrodipicolinate + NADH + H+ (R04198, EC 1.17.1.8). Catalysed by 4-hydroxy-tetrahydrodipicolinate reductase: AMD27_15830. Alternatively: 2,3,4,5-Tetrahydrodipicolinate + NADP+ + H2O <=> (2S,4S)-4-Hydroxy-2,3,4,5-tetrahydrodipicolinate + NADPH + H+ (R04199, EC 1.17.1.8). Catalysed by 4-hydroxy-tetrahydrodipicolinate reductase: AMD27_15830.
5. 2,3,4,5-Tetrahydrodipicolinate => N-Succinyl-2-L-amino-6-oxoheptanedioate. Succinyl-CoA + 2,3,4,5-Tetrahydrodipicolinate + H2O <=> CoA + N-Succinyl-2-L-amino-6-oxoheptanedioate (R04365, EC 2.3.1.117). Catalysed by 2,3,4,5-tetrahydropyridine-2,6-dicarboxylate N-succinyltransferase: dapD (AMD27_05785).
6. N-Succinyl-2-L-amino-6-oxoheptanedioate => N-Succinyl-LL-2,6-diaminoheptanedioate. N-Succinyl-LL-2,6-diaminoheptanedioate + 2-Oxoglutarate <=> N-Succinyl-2-L-amino-6-oxoheptanedioate + L-Glutamate (R04475, EC 2.6.1.17). Catalysed by acetylornithine/N-succinyldiaminopimelate aminotransferase: AMD27_10475; N-succinyldiaminopimelate aminotransferase: AMD27_09555.
7. N-Succinyl-LL-2,6-diaminoheptanedioate => LL-2,6-Diaminoheptanedioate. N-Succinyl-LL-2,6-diaminoheptanedioate + H2O <=> Succinate + LL-2,6-Diaminoheptanedioate (R02734, EC 3.5.1.18). Catalysed by succinyl-diaminopimelate desuccinylase: AMD27_12105.
8. LL-2,6-Diaminoheptanedioate <=> meso-2,6-Diaminoheptanedioate (R02735, EC 5.1.1.7). Catalysed by diaminopimelate epimerase: dapF (AMD27_11140).
9. meso-2,6-Diaminoheptanedioate => L-Lysine. meso-2,6-Diaminoheptanedioate <=> L-Lysine + CO2 (R00451, EC 4.1.1.20). Catalysed by diaminopimelate decarboxylase: AMD27_11145.

[Histidine biosynthesis, PRPP => histidine (module M00026, complete in this genome)]
1. 5-Phospho-alpha-D-ribose 1-diphosphate => 1-(5-Phospho-D-ribosyl)-ATP. 1-(5-Phospho-D-ribosyl)-ATP + Diphosphate <=> ATP + 5-Phospho-alpha-D-ribose 1-diphosphate (R01071, EC 2.4.2.17). Catalysed by ATP phosphoribosyltransferase: hisG (AMD27_03335); ATP phosphoribosyltransferase regulatory subunit: AMD27_10280.
2. 1-(5-Phospho-D-ribosyl)-ATP => Phosphoribosyl-AMP. 1-(5-Phospho-D-ribosyl)-ATP + H2O <=> Phosphoribosyl-AMP + Diphosphate (R04035, EC 3.6.1.31). Catalysed by phosphoribosyl-AMP cyclohydrolase / phosphoribosyl-ATP pyrophosphohydrolase: AMD27_14545.
3. Phosphoribosyl-AMP => 5-(5-Phospho-D-ribosylaminoformimino)-1-(5-phosphoribosyl)-imidazole-4-carboxamide. Phosphoribosyl-AMP + H2O <=> 5-(5-Phospho-D-ribosylaminoformimino)-1-(5-phosphoribosyl)-imidazole-4-carboxamide (R04037, EC 3.5.4.19). Catalysed by phosphoribosyl-AMP cyclohydrolase / phosphoribosyl-ATP pyrophosphohydrolase: AMD27_14545.
4. 5-(5-Phospho-D-ribosylaminoformimino)-1-(5-phosphoribosyl)-imidazole-4-carboxamide <=> N-(5'-Phospho-D-1'-ribulosylformimino)-5-amino-1-(5''-phospho-D-ribosyl)-4-imidazolecarboxamide (R04640, EC 5.3.1.16). Catalysed by phosphoribosylformimino-5-aminoimidazole carboxamide ribotide isomerase: AMD27_14815.
5. N-(5'-Phospho-D-1'-ribulosylformimino)-5-amino-1-(5''-phospho-D-ribosyl)-4-imidazolecarboxamide => D-erythro-1-(Imidazol-4-yl)glycerol 3-phosphate. N-(5'-Phospho-D-1'-ribulosylformimino)-5-amino-1-(5''-phospho-D-ribosyl)-4-imidazolecarboxamide + L-Glutamine <=> D-erythro-1-(Imidazol-4-yl)glycerol 3-phosphate + 1-(5'-Phosphoribosyl)-5-amino-4-imidazolecarboxamide + L-Glutamate (R04558, EC 4.3.2.10). Catalysed by imidazole glycerol-phosphate synthase subunit HisF: AMD27_14845; imidazole glycerol-phosphate synthase subunit HisH: AMD27_14795.
6. D-erythro-1-(Imidazol-4-yl)glycerol 3-phosphate => 3-(Imidazol-4-yl)-2-oxopropyl phosphate. D-erythro-1-(Imidazol-4-yl)glycerol 3-phosphate <=> 3-(Imidazol-4-yl)-2-oxopropyl phosphate + H2O (R03457, EC 4.2.1.19). Catalysed by imidazoleglycerol-phosphate dehydratase: AMD27_14790.
7. 3-(Imidazol-4-yl)-2-oxopropyl phosphate => L-Histidinol phosphate. L-Histidinol phosphate + 2-Oxoglutarate <=> 3-(Imidazol-4-yl)-2-oxopropyl phosphate + L-Glutamate (R03243, EC 2.6.1.9). Catalysed by histidinol-phosphate aminotransferase: AMD27_03345.
8. L-Histidinol phosphate => L-Histidinol. L-Histidinol phosphate + H2O <=> L-Histidinol + Orthophosphate (R03013, EC 3.1.3.15). Catalysed by histidinol-phosphatase: AMD27_01965.
9. L-Histidinol => L-Histidinal. L-Histidinol + NAD+ <=> L-Histidinal + NADH + H+ (R03012, EC 1.1.1.23). Catalysed by histidinol dehydrogenase: AMD27_03340.
10. L-Histidinal => L-Histidine. L-Histidinal + H2O + NAD+ <=> L-Histidine + NADH + H+ (R01163, EC 1.1.1.23). Catalysed by histidinol dehydrogenase: AMD27_03340.

[Shikimate pathway, phosphoenolpyruvate + erythrose-4P => chorismate (module M00022, complete in this genome)]
1. Phosphoenolpyruvate + D-Erythrose 4-phosphate => 2-Dehydro-3-deoxy-D-arabino-heptonate 7-phosphate. Phosphoenolpyruvate + D-Erythrose 4-phosphate + H2O <=> 2-Dehydro-3-deoxy-D-arabino-heptonate 7-phosphate + Orthophosphate (R01826, EC 2.5.1.54). Catalysed by 3-deoxy-7-phosphoheptulonate synthase: AMD27_07275, AMD27_08090.
2. 2-Dehydro-3-deoxy-D-arabino-heptonate 7-phosphate => 3-Dehydroquinate. 2-Dehydro-3-deoxy-D-arabino-heptonate 7-phosphate <=> 3-Dehydroquinate + Orthophosphate (R03083, EC 4.2.3.4). Catalysed by 3-dehydroquinate synthase: AMD27_14610.
3. 3-Dehydroquinate => 3-Dehydroshikimate. 3-Dehydroquinate <=> 3-Dehydroshikimate + H2O (R03084, EC 4.2.1.10). Catalysed by 3-dehydroquinate dehydratase II: AMD27_08590.
4. 3-Dehydroshikimate => Shikimate. Shikimate + NADP+ <=> 3-Dehydroshikimate + NADPH + H+ (R02413, EC 1.1.1.25). Catalysed by shikimate dehydrogenase: AMD27_14230.
5. Shikimate => Shikimate 3-phosphate. ATP + Shikimate <=> ADP + Shikimate 3-phosphate (R02412, EC 2.7.1.71). Catalysed by shikimate kinase: aroK (AMD27_14615).
6. Shikimate 3-phosphate => 5-O-(1-Carboxyvinyl)-3-phosphoshikimate. Phosphoenolpyruvate + Shikimate 3-phosphate <=> Orthophosphate + 5-O-(1-Carboxyvinyl)-3-phosphoshikimate (R03460, EC 2.5.1.19). Catalysed by cyclohexadieny/prephenate dehydrogenase / 3-phosphoshikimate 1-carboxyvinyltransferase: AMD27_05280.
7. 5-O-(1-Carboxyvinyl)-3-phosphoshikimate => Chorismate. 5-O-(1-Carboxyvinyl)-3-phosphoshikimate <=> Chorismate + Orthophosphate (R01714, EC 4.2.3.5). Catalysed by chorismate synthase: AMD27_08670.

[Tryptophan biosynthesis, chorismate => tryptophan (module M00023, complete in this genome)]
1. Chorismate => Anthranilate. Chorismate + Ammonia <=> Anthranilate + Pyruvate + H2O (R00985, EC 4.1.3.27). Catalysed by anthranilate synthase component I: AMD27_01175; anthranilate synthase component II: AMD27_11270. Alternatively: Chorismate + L-Glutamine <=> Anthranilate + Pyruvate + L-Glutamate (R00986, EC 4.1.3.27). Catalysed by anthranilate synthase component I: AMD27_01175; anthranilate synthase component II: AMD27_11270.
2. Anthranilate => N-(5-Phospho-D-ribosyl)anthranilate. N-(5-Phospho-D-ribosyl)anthranilate + Diphosphate <=> Anthranilate + 5-Phospho-alpha-D-ribose 1-diphosphate (R01073, EC 2.4.2.18). Catalysed by anthranilate phosphoribosyltransferase: trpD (AMD27_11275).
3. N-(5-Phospho-D-ribosyl)anthranilate <=> 1-(2-Carboxyphenylamino)-1-deoxy-D-ribulose 5-phosphate (R03509, EC 5.3.1.24). Catalysed by phosphoribosylanthranilate isomerase: AMD27_12845.
4. 1-(2-Carboxyphenylamino)-1-deoxy-D-ribulose 5-phosphate => Indoleglycerol phosphate. 1-(2-Carboxyphenylamino)-1-deoxy-D-ribulose 5-phosphate <=> Indoleglycerol phosphate + CO2 + H2O (R03508, EC 4.1.1.48). Catalysed by indole-3-glycerol phosphate synthase: AMD27_11280.
5. Indoleglycerol phosphate => L-Tryptophan. L-Serine + Indoleglycerol phosphate <=> L-Tryptophan + D-Glyceraldehyde 3-phosphate + H2O (R02722, EC 4.2.1.20). Catalysed by tryptophan synthase alpha chain: AMD27_03170; tryptophan synthase beta chain: AMD27_12840.

[Threonine biosynthesis, aspartate => homoserine => threonine (module M00018, complete in this genome)]
1. L-Aspartate => 4-Phospho-L-aspartate. Reaction R00480 (AMD27_10305), as in step 1 of module M00016.
2. 4-Phospho-L-aspartate => L-Aspartate 4-semialdehyde. Reaction R02291 (AMD27_02060), as in step 2 of module M00016.
3. L-Aspartate 4-semialdehyde => L-Homoserine. L-Homoserine + NAD+ <=> L-Aspartate 4-semialdehyde + NADH + H+ (R01773, EC 1.1.1.3). Catalysed by homoserine dehydrogenase: AMD27_01015. Alternatively: L-Homoserine + NADP+ <=> L-Aspartate 4-semialdehyde + NADPH + H+ (R01775, EC 1.1.1.3). Catalysed by homoserine dehydrogenase: AMD27_01015.
4. L-Homoserine => O-Phospho-L-homoserine. ATP + L-Homoserine <=> ADP + O-Phospho-L-homoserine (R01771, EC 2.7.1.39). Catalysed by phosphoserine / homoserine phosphotransferase: AMD27_06205, AMD27_11845; homoserine kinase type II: AMD27_14840.
5. O-Phospho-L-homoserine => L-Threonine. O-Phospho-L-homoserine + H2O <=> L-Threonine + Orthophosphate (R01466, EC 4.2.3.1). Catalysed by threonine synthase: AMD27_01010.

[Ornithine biosynthesis, glutamate => ornithine (module M00028, complete in this genome)]
1. L-Glutamate => N-Acetyl-L-glutamate. Acetyl-CoA + L-Glutamate <=> CoA + N-Acetyl-L-glutamate (R00259, EC 2.3.1.1). Catalysed by glutamate N-acetyltransferase / amino-acid N-acetyltransferase: argJ (AMD27_03210); amino-acid N-acetyltransferase: AMD27_15845.
2. N-Acetyl-L-glutamate => N-Acetyl-L-glutamate 5-phosphate. ATP + N-Acetyl-L-glutamate <=> ADP + N-Acetyl-L-glutamate 5-phosphate (R02649, EC 2.7.2.8). Catalysed by acetylglutamate kinase: AMD27_03625.
3. N-Acetyl-L-glutamate 5-phosphate => N-Acetyl-L-glutamate 5-semialdehyde. N-Acetyl-L-glutamate 5-semialdehyde + Orthophosphate + NADP+ <=> N-Acetyl-L-glutamate 5-phosphate + NADPH + H+ (R03443, EC 1.2.1.38). Catalysed by N-acetyl-gamma-glutamyl-phosphate reductase: AMD27_08975.
4. N-Acetyl-L-glutamate 5-semialdehyde => N-Acetylornithine. N-Acetylornithine + 2-Oxoglutarate <=> N-Acetyl-L-glutamate 5-semialdehyde + L-Glutamate (R02283, EC 2.6.1.11). Catalysed by acetylornithine/N-succinyldiaminopimelate aminotransferase: AMD27_10475.
5. N-Acetylornithine => L-Ornithine. N-Acetylornithine + L-Glutamate <=> L-Ornithine + N-Acetyl-L-glutamate (R02282, EC 2.3.1.35). Catalysed by glutamate N-acetyltransferase / amino-acid N-acetyltransferase: argJ.

[Pentose phosphate pathway, non-oxidative phase, fructose-6P => ribose-5P (module M00007, complete in this genome)]
1. D-Fructose 6-phosphate + D-Glyceraldehyde 3-phosphate <=> D-Erythrose 4-phosphate + D-Xylulose 5-phosphate (R01067, EC 2.2.1.1). Catalysed by transketolase: AMD27_09345.
2. D-Erythrose 4-phosphate + D-Fructose 6-phosphate <=> Sedoheptulose 7-phosphate + D-Glyceraldehyde 3-phosphate. Sedoheptulose 7-phosphate + D-Glyceraldehyde 3-phosphate <=> D-Erythrose 4-phosphate + D-Fructose 6-phosphate (R08575, EC 2.2.1.2). Catalysed by transaldolase: AMD27_07120.
3. Sedoheptulose 7-phosphate + D-Glyceraldehyde 3-phosphate <=> D-Ribose 5-phosphate + D-Xylulose 5-phosphate (R01641, EC 2.2.1.1). Catalysed by transketolase: AMD27_09345.
4. D-Xylulose 5-phosphate <=> D-Ribulose 5-phosphate. D-Ribulose 5-phosphate <=> D-Xylulose 5-phosphate (R01529, EC 5.1.3.1). Catalysed by ribulose-phosphate 3-epimerase: AMD27_03440.
5. D-Ribulose 5-phosphate <=> D-Ribose 5-phosphate. D-Ribose 5-phosphate <=> D-Ribulose 5-phosphate (R01056, EC 5.3.1.6). Catalysed by ribose 5-phosphate isomerase A: AMD27_08995.

[Serine biosynthesis, glycerate-3P => serine (module M00020, complete in this genome)]
1. 3-Phospho-D-glycerate <=> 3-Phosphonooxypyruvate. 3-Phospho-D-glycerate + NAD+ <=> 3-Phosphonooxypyruvate + NADH + H+ (R01513, EC 1.1.1.95). Catalysed by D-3-phosphoglycerate dehydrogenase / 2-oxoglutarate reductase: AMD27_01735.
2. 3-Phosphonooxypyruvate <=> O-Phospho-L-serine. O-Phospho-L-serine + 2-Oxoglutarate <=> 3-Phosphonooxypyruvate + L-Glutamate (R04173, EC 2.6.1.52). Catalysed by phosphoserine aminotransferase: AMD27_11070.
3. O-Phospho-L-serine => L-Serine. O-Phospho-L-serine + H2O <=> L-Serine + Orthophosphate (R00582, EC 3.1.3.3). Catalysed by phosphoserine phosphatase: AMD27_15600; phosphoserine / homoserine phosphotransferase: AMD27_06205, AMD27_11845.

[Phenylalanine biosynthesis, chorismate => phenylpyruvate => phenylalanine (module M00024, complete in this genome)]
1. Chorismate <=> Prephenate (R01715, EC 5.4.99.5). Catalysed by chorismate mutase / prephenate dehydratase: AMD27_05275.
2. Prephenate => Phenylpyruvate. Prephenate <=> Phenylpyruvate + H2O + CO2 (R01373, EC 4.2.1.51). Catalysed by chorismate mutase / prephenate dehydratase: AMD27_05275.
3. Phenylpyruvate => L-Phenylalanine. L-Phenylalanine + 2-Oxoglutarate <=> Phenylpyruvate + L-Glutamate (R00694, EC 2.6.1.1, 2.6.1.57, 2.6.1.9). Catalysed by aspartate aminotransferase: AMD27_05965; histidinol-phosphate aminotransferase: AMD27_03345; aromatic-amino-acid transaminase: AMD27_08105.

[Tyrosine biosynthesis, chorismate => arogenate => tyrosine (module M00040, complete in this genome)]
1. Chorismate => Prephenate. Reaction R01715 (AMD27_05275), as in step 1 of module M00024.
2. Prephenate => L-Arogenate. Oxaloacetate + L-Arogenate <=> L-Aspartate + Prephenate (R01731, EC 2.6.1.57). Catalysed by aromatic-amino-acid transaminase: AMD27_08105.
3. L-Arogenate => L-Tyrosine. L-Arogenate + NAD+ <=> L-Tyrosine + CO2 + NADH + H+ (R00732, EC 1.3.1.43). Catalysed by cyclohexadieny/prephenate dehydrogenase / 3-phosphoshikimate 1-carboxyvinyltransferase: AMD27_05280.

[Citrate cycle, first carbon oxidation, oxaloacetate => 2-oxoglutarate (module M00010, complete in this genome)]
1. Oxaloacetate + Acetyl-CoA => Citrate. Citrate + CoA <=> Acetyl-CoA + H2O + Oxaloacetate (R00351, EC 2.3.3.1, 2.3.3.5). Catalysed by citrate synthase: gltA (AMD27_04635); 2-methylcitrate synthase: AMD27_05655, AMD27_08930.
2. Citrate => Isocitrate. Citrate <=> cis-Aconitate + H2O (R01325, EC 4.2.1.3). Catalysed by aconitate hydratase 2 / 2-methylisocitrate dehydratase: AMD27_09780; aconitate hydratase A / 2-methylisocitrate dehydratase: AMD27_02480. Then: Isocitrate <=> cis-Aconitate + H2O (R01900, EC 4.2.1.3). Catalysed by aconitate hydratase 2 / 2-methylisocitrate dehydratase: AMD27_09780; aconitate hydratase A / 2-methylisocitrate dehydratase: AMD27_02480. Alternatively: Citrate <=> Isocitrate (R01324, EC 4.2.1.3). Catalysed by aconitate hydratase 2 / 2-methylisocitrate dehydratase: AMD27_09780; aconitate hydratase A / 2-methylisocitrate dehydratase: AMD27_02480.
3. Isocitrate => 2-Oxoglutarate. Isocitrate + NADP+ <=> Oxalosuccinate + NADPH + H+ (R01899, EC 1.1.1.42). Catalysed by isocitrate dehydrogenase: AMD27_10385. Then: Oxalosuccinate <=> 2-Oxoglutarate + CO2 (R00268, EC 1.1.1.42). Catalysed by isocitrate dehydrogenase: AMD27_10385. Alternatively: Isocitrate + NADP+ <=> 2-Oxoglutarate + CO2 + NADPH + H+ (R00267, EC 1.1.1.42). Catalysed by isocitrate dehydrogenase: AMD27_10385.

[Proline biosynthesis, glutamate => proline (module M00015, complete in this genome)]
1. L-Glutamate => L-Glutamyl 5-phosphate. ATP + L-Glutamate <=> ADP + L-Glutamyl 5-phosphate (R00239, EC 2.7.2.11). Catalysed by glutamate 5-kinase: AMD27_06575.
2. L-Glutamyl 5-phosphate => L-Glutamate 5-semialdehyde. L-Glutamate 5-semialdehyde + Orthophosphate + NADP+ <=> L-Glutamyl 5-phosphate + NADPH + H+ (R03313, EC 1.2.1.41). Catalysed by glutamate-5-semialdehyde dehydrogenase: AMD27_02430.
3. L-Glutamate 5-semialdehyde => (S)-1-Pyrroline-5-carboxylate. L-Glutamate 5-semialdehyde <=> (S)-1-Pyrroline-5-carboxylate + H2O (R03314). Non-enzymatic.
4. (S)-1-Pyrroline-5-carboxylate => L-Proline. L-Proline + NADP+ <=> (S)-1-Pyrroline-5-carboxylate + NADPH + H+ (R01251, EC 1.5.1.2). Catalysed by pyrroline-5-carboxylate reductase: AMD27_02820.

[Arginine biosynthesis, ornithine => arginine (module M00844, complete in this genome)]
1. Carbamoyl phosphate + L-Ornithine => L-Citrulline. Carbamoyl phosphate + L-Ornithine <=> Orthophosphate + L-Citrulline (R01398, EC 2.1.3.3). Catalysed by ornithine carbamoyltransferase: AMD27_08945.
2. L-Citrulline + L-Aspartate => N-(L-Arginino)succinate. ATP + L-Citrulline + L-Aspartate <=> AMP + Diphosphate + N-(L-Arginino)succinate (R01954, EC 6.3.4.5). Catalysed by argininosuccinate synthase: AMD27_11035.
3. N-(L-Arginino)succinate => L-Arginine + Fumarate. N-(L-Arginino)succinate <=> Fumarate + L-Arginine (R01086, EC 4.3.2.1). Catalysed by argininosuccinate lyase: AMD27_01105.

[Cysteine biosynthesis, serine => cysteine (module M00021, complete in this genome)]
1. L-Serine => O-Acetyl-L-serine. L-Serine + Acetyl-CoA <=> O-Acetyl-L-serine + CoA (R00586, EC 2.3.1.30). Catalysed by serine O-acetyltransferase: AMD27_06435, AMD27_10225.
2. O-Acetyl-L-serine + Hydrogen sulfide => L-Cysteine. O-Acetyl-L-serine + Hydrogen sulfide <=> L-Cysteine + Acetate (R00897, EC 2.5.1.47). Catalysed by cysteine synthase: AMD27_07650.

[Methionine biosynthesis, aspartate => homoserine => methionine (module M00017, partly present)]
1. L-Aspartate => 4-Phospho-L-aspartate. Reaction R00480 (AMD27_10305), as in step 1 of module M00016.
2. 4-Phospho-L-aspartate => L-Aspartate 4-semialdehyde. Reaction R02291 (AMD27_02060), as in step 2 of module M00016.
3. L-Aspartate 4-semialdehyde => L-Homoserine. Reaction R01773 (AMD27_01015), as in step 3 of module M00018. Alternatively: Reaction R01775 (AMD27_01015), as in step 3 of module M00018.
4. L-Homoserine => O-Succinyl-L-homoserine. Succinyl-CoA + L-Homoserine <=> CoA + O-Succinyl-L-homoserine (R01777, EC 2.3.1.46). Catalysed by homoserine O-acetyltransferase/O-succinyltransferase: AMD27_02335.
5. O-Succinyl-L-homoserine => L-Cystathionine. Reaction R03260. No gene is listed for this step.
6. From the product of step 3: L-Homoserine => O-Phospho-L-homoserine. Reaction R01771 (AMD27_06205, AMD27_11845, AMD27_14840), as in step 4 of module M00018.
7. O-Phospho-L-homoserine => L-Cystathionine. Reaction R13363. No gene is listed for this step.
8. L-Cystathionine => L-Homocysteine. L-Cystathionine + H2O <=> L-Homocysteine + Ammonia + Pyruvate (R01286, EC 4.4.1.13). Catalysed by cysteine-S-conjugate beta-lyase: AMD27_14095.
9. L-Homocysteine => L-Methionine. 5-Methyltetrahydrofolate + L-Homocysteine <=> Tetrahydrofolate + L-Methionine (R00946, EC 2.1.1.13). Catalysed by 5-methyltetrahydrofolate--homocysteine methyltransferase: AMD27_04085. Alternatively: 5-Methyltetrahydropteroyltri-L-glutamate + L-Homocysteine <=> Tetrahydropteroyltri-L-glutamate + L-Methionine (R04405, EC 2.1.1.14). Catalysed by 5-methyltetrahydropteroyltriglutamate--homocysteine methyltransferase: AMD27_04800.

[Glycolysis, core module involving three-carbon compounds (module M00002, partly present)]
1. Glycerone phosphate <=> D-Glyceraldehyde 3-phosphate. D-Glyceraldehyde 3-phosphate <=> Glycerone phosphate (R01015, EC 5.3.1.1). Catalysed by triosephosphate isomerase (TIM): AMD27_01465.
2. D-Glyceraldehyde 3-phosphate <=> 3-Phospho-D-glyceroyl phosphate. D-Glyceraldehyde 3-phosphate + Orthophosphate + NAD+ <=> 3-Phospho-D-glyceroyl phosphate + NADH + H+ (R01061, EC 1.2.1.12). Catalysed by glyceraldehyde 3-phosphate dehydrogenase (phosphorylating): AMD27_06535, AMD27_10290.
3. 3-Phospho-D-glyceroyl phosphate <=> 3-Phospho-D-glycerate. ATP + 3-Phospho-D-glycerate <=> ADP + 3-Phospho-D-glyceroyl phosphate (R01512, EC 2.7.2.3). Catalysed by phosphoglycerate kinase: AMD27_07235.
4. 3-Phospho-D-glycerate <=> 2-Phospho-D-glycerate. 2-Phospho-D-glycerate <=> 3-Phospho-D-glycerate (R01518, EC 5.4.2.12). Catalysed by 2,3-bisphosphoglycerate-independent phosphoglycerate mutase: AMD27_00975.
5. 2-Phospho-D-glycerate <=> Phosphoenolpyruvate. 2-Phospho-D-glycerate <=> Phosphoenolpyruvate + H2O (R00658, EC 4.2.1.11). Catalysed by enolase 1/2/3: eno (AMD27_09140).
6. Phosphoenolpyruvate => Pyruvate. Reaction R00200. No gene is listed for this step.

[Tyrosine biosynthesis, chorismate => HPP => tyrosine (module M00025, partly present)]
1. Chorismate => Prephenate. Reaction R01715 (AMD27_05275), as in step 1 of module M00024.
2. Prephenate => 3-(4-Hydroxyphenyl)pyruvate. Prephenate + NAD+ <=> 3-(4-Hydroxyphenyl)pyruvate + CO2 + NADH + H+ (R01728, EC 1.3.1.12). Catalysed by cyclohexadieny/prephenate dehydrogenase / 3-phosphoshikimate 1-carboxyvinyltransferase: AMD27_05280.
3. 3-(4-Hydroxyphenyl)pyruvate => L-Tyrosine. L-Tyrosine + 2-Oxoglutarate <=> 3-(4-Hydroxyphenyl)pyruvate + L-Glutamate (R00734, EC 2.6.1.1, 2.6.1.57, 2.6.1.9). Catalysed by aspartate aminotransferase: AMD27_05965; histidinol-phosphate aminotransferase: AMD27_03345; aromatic-amino-acid transaminase: AMD27_08105.

[Isoleucine biosynthesis, pyruvate => 2-oxobutanoate (module M00535, partly present)]
1. Pyruvate => (R)-2-Methylmalate. Reaction R07399. No gene is listed for this step.
2. (R)-2-Methylmalate => 2-Methylmaleate. (R)-2-Methylmalate <=> 2-Methylmaleate + H2O (R03896, EC 4.2.1.35). Catalysed by 3-isopropylmalate/(R)-2-methylmalate dehydratase large subunit: AMD27_02000; 3-isopropylmalate/(R)-2-methylmalate dehydratase small subunit: AMD27_02005.
3. 2-Methylmaleate => D-erythro-3-Methylmalate. 2-Methylmaleate + H2O <=> D-erythro-3-Methylmalate (R03898, EC 4.2.1.35). Catalysed by 3-isopropylmalate/(R)-2-methylmalate dehydratase large subunit: AMD27_02000; 3-isopropylmalate/(R)-2-methylmalate dehydratase small subunit: AMD27_02005.
4. D-erythro-3-Methylmalate => 2-Oxobutanoate. 2-Oxobutanoate + CO2 + NADH + H+ <=> D-erythro-3-Methylmalate + NAD+ (R00994, EC 1.1.1.85). Catalysed by 3-isopropylmalate dehydrogenase: AMD27_02015.

[Further reactions]
L-Threonine => 2-Oxobutanoate. L-Threonine <=> 2-Oxobutanoate + Ammonia (R00996, EC 4.3.1.19). Catalysed by threonine dehydratase: AMD27_09000.
L-Methionine => S-Adenosyl-L-methionine. Orthophosphate + Diphosphate + S-Adenosyl-L-methionine <=> ATP + L-Methionine + H2O (R00177, EC 2.5.1.6). Catalysed by S-adenosylmethionine synthetase: AMD27_09360.
S-Adenosyl-L-homocysteine => S-Ribosyl-L-homocysteine. S-Adenosyl-L-homocysteine + H2O <=> S-Ribosyl-L-homocysteine + Adenine (R00194, EC 3.2.2.9). Catalysed by adenosylhomocysteine nucleosidase: AMD27_04215.
D-Fructose 1,6-bisphosphate <=> D-Glyceraldehyde 3-phosphate. D-Fructose 1,6-bisphosphate <=> Glycerone phosphate + D-Glyceraldehyde 3-phosphate (R01068, EC 4.1.2.13). Catalysed by fructose-bisphosphate aldolase, class II: AMD27_07245.
L-Arogenate => L-Phenylalanine. L-Arogenate <=> L-Phenylalanine + H2O + CO2 (R00691, EC 4.2.1.51). Catalysed by chorismate mutase / prephenate dehydratase: AMD27_05275.
D-Ribose 5-phosphate => 5-Phospho-alpha-D-ribose 1-diphosphate. ATP + D-Ribose 5-phosphate <=> AMP + 5-Phospho-alpha-D-ribose 1-diphosphate (R01049, EC 2.7.6.1). Catalysed by ribose-phosphate pyrophosphokinase: AMD27_04475.
L-Aspartate 4-semialdehyde => L-2,4-Diaminobutanoate. L-Glutamate + L-Aspartate 4-semialdehyde <=> 2-Oxoglutarate + L-2,4-Diaminobutanoate (R06977, EC 2.6.1.76). Catalysed by diaminobutyrate-2-oxoglutarate transaminase: AMD27_05565.
3-Methyl-2-oxobutanoic acid => alpha-Isopropylmalate. alpha-Isopropylmalate + CoA <=> Acetyl-CoA + 3-Methyl-2-oxobutanoic acid + H2O (R01213, EC 2.3.3.13). Catalysed by 2-isopropylmalate synthase: AMD27_02340.
alpha-Isopropylmalate => (2R,3S)-3-Isopropylmalate. (2R,3S)-3-Isopropylmalate <=> alpha-Isopropylmalate (R10170, EC 4.2.1.33). Catalysed by 3-isopropylmalate/(R)-2-methylmalate dehydratase large subunit: AMD27_02000; 3-isopropylmalate/(R)-2-methylmalate dehydratase small subunit: AMD27_02005.
(2R,3S)-3-Isopropylmalate => 4-Methyl-2-oxopentanoate. (2R,3S)-3-Isopropylmalate + NAD+ <=> 4-Methyl-2-oxopentanoate + CO2 + NADH + H+ (R10052, EC 1.1.1.85). Catalysed by 3-isopropylmalate dehydrogenase: AMD27_02015.
L-Aspartate <=> Oxaloacetate. L-Aspartate + 2-Oxoglutarate <=> Oxaloacetate + L-Glutamate (R00355, EC 2.6.1.1). Catalysed by aspartate aminotransferase: AMD27_05965.
L-Glutamate => L-Glutamine. ATP + L-Glutamate + Ammonia <=> ADP + Orthophosphate + L-Glutamine (R00253, EC 6.3.1.2). Catalysed by glutamine synthetase: glnA (AMD27_11255).
L-Glutamine => L-Glutamate. 2 L-Glutamate + NADP+ <=> L-Glutamine + 2-Oxoglutarate + NADPH + H+ (R00114, EC 1.4.1.13). Catalysed by glutamate synthase (NADPH) large chain: gltB (AMD27_14600); glutamate synthase (NADPH) small chain: AMD27_14595.
Glycine <=> L-Serine. 5,10-Methylenetetrahydrofolate + Glycine + H2O <=> Tetrahydrofolate + L-Serine (R00945, EC 2.1.2.1). Catalysed by glycine hydroxymethyltransferase: glyA (AMD27_10665).
L-Serine => Pyruvate. L-Serine <=> Pyruvate + Ammonia (R00220, EC 4.3.1.19). Catalysed by threonine dehydratase: AMD27_09000.
2-Oxoglutarate <=> L-Glutamate. L-Alanine + 2-Oxoglutarate <=> Pyruvate + L-Glutamate (R00258, EC 2.6.1.2). Catalysed by alanine-synthesizing transaminase: AMD27_06460.
(S)-1-Pyrroline-5-carboxylate => L-Proline. L-Proline + NAD+ <=> (S)-1-Pyrroline-5-carboxylate + NADH + H+ (R01248, EC 1.5.1.2). Catalysed by pyrroline-5-carboxylate reductase: AMD27_02820.
O-Phospho-L-serine => L-Cysteine. O-Phospho-L-serine + Hydrogen sulfide <=> L-Cysteine + Orthophosphate (R07274, EC 2.5.1.47). Catalysed by cysteine synthase: AMD27_07650.
O-Acetyl-L-serine => S-Sulfo-L-cysteine. O-Acetyl-L-serine + Thiosulfate <=> S-Sulfo-L-cysteine + Acetate (R03132, EC 2.5.1.144). Catalysed by S-sulfo-L-cysteine synthase (O-acetyl-L-serine-dependent): AMD27_02615.
L-Histidinol => L-Histidine. L-Histidinol + 2 NAD+ + H2O <=> L-Histidine + 2 NADH + 2 H+ (R01158, EC 1.1.1.23). Catalysed by histidinol dehydrogenase: AMD27_03340.
L-Leucine <=> 4-Methyl-2-oxopentanoate. L-Leucine + 2-Oxoglutarate <=> 4-Methyl-2-oxopentanoate + L-Glutamate (R01090, EC 2.6.1.42). Catalysed by branched-chain amino acid aminotransferase: AMD27_13030.

[Modules complete in this genome]
Valine/isoleucine biosynthesis, pyruvate => valine / 2-oxobutanoate => isoleucine (M00019)
Serine biosynthesis, glycerate-3P => serine (M00020)
Cysteine biosynthesis, serine => cysteine (M00021)
Shikimate pathway, phosphoenolpyruvate + erythrose-4P => chorismate (M00022)
Tryptophan biosynthesis, chorismate => tryptophan (M00023)
Phenylalanine biosynthesis, chorismate => phenylpyruvate => phenylalanine (M00024)
Histidine biosynthesis, PRPP => histidine (M00026)
Ornithine biosynthesis, glutamate => ornithine (M00028)
Tyrosine biosynthesis, chorismate => arogenate => tyrosine (M00040)
Citrate cycle, first carbon oxidation, oxaloacetate => 2-oxoglutarate (M00010)
PRPP biosynthesis, ribose-5P => PRPP (M00005)
Pentose phosphate pathway, non-oxidative phase, fructose-6P => ribose-5P (M00007)
Proline biosynthesis, glutamate => proline (M00015)
Lysine biosynthesis, succinyl-DAP pathway, aspartate => lysine (M00016)
Threonine biosynthesis, aspartate => homoserine => threonine (M00018)
Isoleucine biosynthesis, threonine => 2-oxobutanoate => isoleucine (M00570)
Leucine biosynthesis, 2-oxoisovalerate => 2-oxoisocaproate (M00432)
Arginine biosynthesis, ornithine => arginine (M00844)
